Group XV phospholipase A2 (gene PLA2G15, UniProt Q8NCC3, HMDBP00057); also called 1-O-acylceramide synthase, ACS, LCAT-like lysophospholipase, LLPL, LPLA2, Lysophospholipase 3, Lysosomal phospholipase A2 (part 1 of 9)

Organism: Homo sapiens
EC: 2.3.1.-, 3.1.1.32, 3.1.1.4, 3.1.1.5
Location: Lysosome; Secreted
General function: Involved in phosphatidylcholine-sterol O-acyltransferase activity
Specific function: Has transacylase and calcium-independent phospholipase A2 activity. Catalyzes the formation of 1-O-acyl-N-acetylsphingosine and the concomitant release of a lyso-phospholipid (By similarity). May have weak lysophospholipase activity.
Domains: LACT (PF02450)

Reactions
1-Acyl-sn-glycero-3-phosphocholine + Water = Glycerophosphocholine + Fatty acid (experimental data; R02746)

Pathways
Glycerophospholipid metabolism (map00564); Lysosome (map04142); Phospholipid Biosynthesis (SMP00025)

Associated metabolites
Calcium; Glycerophosphocholine; Glycerylphosphorylethanolamine; PC(16:0/16:0); PC(18:1(9Z)/18:1(9Z)); Water; LysoPC(18:1(9Z)/0:0); PC(14:0/14:0); PC(14:0/14:1(9Z)); PC(14:0/15:0); PC(14:0/16:0); PC(14:0/16:1(9Z)); PC(14:0/18:0); PC(14:0/18:1(11Z)); PC(14:0/18:1(9Z)); PC(14:0/18:2(9Z,12Z)); PC(14:0/18:3(6Z,9Z,12Z)); PC(14:0/18:3(9Z,12Z,15Z)); PC(14:0/18:4(6Z,9Z,12Z,15Z)); PC(14:0/20:0); PC(14:0/20:1(11Z)); PC(14:0/20:2(11Z,14Z)); PC(14:0/20:3(5Z,8Z,11Z)); PC(14:0/20:3(8Z,11Z,14Z)); PC(14:0/20:4(5Z,8Z,11Z,14Z)); PC(14:0/20:4(8Z,11Z,14Z,17Z)); PC(14:0/20:5(5Z,8Z,11Z,14Z,17Z)); PC(14:0/22:0); PC(14:0/22:1(13Z)); PC(14:0/22:2(13Z,16Z)); PC(14:0/22:4(7Z,10Z,13Z,16Z)); PC(14:0/22:5(4Z,7Z,10Z,13Z,16Z)); PC(14:0/22:5(7Z,10Z,13Z,16Z,19Z)); PC(14:0/22:6(4Z,7Z,10Z,13Z,16Z,19Z)); PC(14:0/24:0); PC(14:0/24:1(15Z)); PC(14:0/P-16:0); PC(14:0/P-18:0); PC(14:0/P-18:1(11Z)); PC(14:0/P-18:1(9Z)); PC(14:1(9Z)/14:0); PC(14:1(9Z)/14:1(9Z)); PC(14:1(9Z)/15:0); PC(14:1(9Z)/16:0); PC(14:1(9Z)/16:1(9Z)); PC(14:1(9Z)/18:0); PC(14:1(9Z)/18:1(11Z)); PC(14:1(9Z)/18:1(9Z)); PC(14:1(9Z)/18:2(9Z,12Z)); PC(14:1(9Z)/18:3(6Z,9Z,12Z)); PC(14:1(9Z)/18:3(9Z,12Z,15Z)); PC(14:1(9Z)/18:4(6Z,9Z,12Z,15Z)); PC(14:1(9Z)/20:0); PC(14:1(9Z)/20:1(11Z)); PC(14:1(9Z)/20:2(11Z,14Z)); PC(14:1(9Z)/20:3(5Z,8Z,11Z)); PC(14:1(9Z)/20:3(8Z,11Z,14Z)); PC(14:1(9Z)/20:4(5Z,8Z,11Z,14Z)); PC(14:1(9Z)/20:4(8Z,11Z,14Z,17Z)); PC(14:1(9Z)/20:5(5Z,8Z,11Z,14Z,17Z)); PC(14:1(9Z)/22:0); PC(14:1(9Z)/22:1(13Z)); PC(14:1(9Z)/22:2(13Z,16Z)); PC(14:1(9Z)/22:4(7Z,10Z,13Z,16Z)); PC(14:1(9Z)/22:5(4Z,7Z,10Z,13Z,16Z)); PC(14:1(9Z)/22:5(7Z,10Z,13Z,16Z,19Z)); PC(14:1(9Z)/22:6(4Z,7Z,10Z,13Z,16Z,19Z)); PC(14:1(9Z)/24:0); PC(14:1(9Z)/24:1(15Z)); PC(14:1(9Z)/P-16:0); PC(14:1(9Z)/P-18:0); PC(14:1(9Z)/P-18:1(11Z)); PC(14:1(9Z)/P-18:1(9Z)); PC(15:0/14:0); PC(15:0/14:1(9Z)); PC(15:0/15:0); PC(15:0/16:0); PC(15:0/16:1(9Z)); PC(15:0/18:0); PC(15:0/18:1(11Z)); PC(15:0/18:1(9Z)); PC(15:0/18:2(9Z,12Z)); PC(15:0/18:3(6Z,9Z,12Z)); PC(15:0/18:3(9Z,12Z,15Z)); PC(15:0/18:4(6Z,9Z,12Z,15Z)); PC(15:0/20:0); PC(15:0/20:1(11Z)); PC(15:0/20:2(11Z,14Z)); PC(15:0/20:3(5Z,8Z,11Z)); PC(15:0/20:3(8Z,11Z,14Z)); PC(15:0/20:4(5Z,8Z,11Z,14Z)); PC(15:0/20:4(8Z,11Z,14Z,17Z)); PC(15:0/20:5(5Z,8Z,11Z,14Z,17Z)); PC(15:0/22:1(13Z)); PC(15:0/22:0); PC(15:0/22:2(13Z,16Z)); PC(15:0/22:4(7Z,10Z,13Z,16Z)); PC(15:0/22:5(4Z,7Z,10Z,13Z,16Z)); PC(15:0/22:5(7Z,10Z,13Z,16Z,19Z)); PC(15:0/22:6(4Z,7Z,10Z,13Z,16Z,19Z)); PC(15:0/24:0); PC(15:0/24:1(15Z)); PC(15:0/P-16:0); PC(15:0/P-18:0); PC(15:0/P-18:1(11Z)); PC(15:0/P-18:1(9Z)); PC(16:0/14:0); PC(16:0/14:1(9Z)); PC(16:0/15:0); PC(16:0/16:1(9Z)); PC(16:0/18:0); PC(16:0/18:1(11Z)); PC(16:0/18:1(9Z)); PC(16:0/18:2(9Z,12Z)); PC(16:0/18:3(6Z,9Z,12Z)); PC(16:0/18:3(9Z,12Z,15Z)); PC(16:0/18:4(6Z,9Z,12Z,15Z)); PC(16:0/20:0); PC(16:0/20:1(11Z)); PC(16:0/20:2(11Z,14Z)); PC(16:0/20:3(5Z,8Z,11Z)); PC(16:0/20:3(8Z,11Z,14Z)); PC(16:0/20:4(5Z,8Z,11Z,14Z)); PC(16:0/20:4(8Z,11Z,14Z,17Z)); PC(16:0/20:5(5Z,8Z,11Z,14Z,17Z)); PC(16:0/22:0); PC(16:0/22:1(13Z)); PC(16:0/22:2(13Z,16Z)); PC(16:0/22:4(7Z,10Z,13Z,16Z)); PC(16:0/22:5(4Z,7Z,10Z,13Z,16Z)); PC(16:0/22:5(7Z,10Z,13Z,16Z,19Z)); PC(16:0/22:6(4Z,7Z,10Z,13Z,16Z,19Z)); PC(16:0/24:0); PC(16:0/24:1(15Z)); PC(16:0/P-16:0); PC(16:0/P-18:0); PC(16:0/P-18:1(11Z)); PC(16:0/P-18:1(9Z)); PC(16:1(9Z)/14:0); PC(16:1(9Z)/14:1(9Z)); PC(16:1(9Z)/15:0); PC(16:1(9Z)/16:0); PC(16:1(9Z)/16:1(9Z)); PC(16:1(9Z)/18:0); PC(16:1(9Z)/18:1(11Z)); PC(16:1(9Z)/18:1(9Z)); PC(16:1(9Z)/18:2(9Z,12Z)); PC(16:1(9Z)/18:3(6Z,9Z,12Z)); PC(16:1(9Z)/18:3(9Z,12Z,15Z)); PC(16:1(9Z)/18:4(6Z,9Z,12Z,15Z)); PC(16:1(9Z)/20:0); PC(16:1(9Z)/20:1(11Z)); PC(16:1(9Z)/20:2(11Z,14Z)); PC(16:1(9Z)/20:3(5Z,8Z,11Z)); PC(16:1(9Z)/20:3(8Z,11Z,14Z)); PC(16:1(9Z)/20:4(5Z,8Z,11Z,14Z)); PC(16:1(9Z)/20:4(8Z,11Z,14Z,17Z)); PC(16:1(9Z)/20:5(5Z,8Z,11Z,14Z,17Z)); PC(16:1(9Z)/22:0); PC(16:1(9Z)/22:1(13Z)); PC(16:1(9Z)/22:2(13Z,16Z)); PC(16:1(9Z)/22:4(7Z,10Z,13Z,16Z)); PC(16:1(9Z)/22:5(4Z,7Z,10Z,13Z,16Z)); PC(16:1(9Z)/22:6(4Z,7Z,10Z,13Z,16Z,19Z)); PC(16:1(9Z)/22:5(7Z,10Z,13Z,16Z,19Z)); PC(16:1(9Z)/24:0); PC(16:1(9Z)/24:1(15Z)); PC(16:1(9Z)/P-16:0); PC(16:1(9Z)/P-18:0); PC(16:1(9Z)/P-18:1(11Z)); PC(16:1(9Z)/P-18:1(9Z)); PC(18:0/14:0); PC(18:0/14:1(9Z)); PC(18:0/15:0); PC(18:0/16:0); PC(18:0/16:1(9Z)); PC(18:0/18:0); PC(18:0/18:1(11Z)); PC(18:0/18:1(9Z)); PC(18:0/18:2(9Z,12Z)); PC(18:0/18:3(6Z,9Z,12Z)); PC(18:0/18:3(9Z,12Z,15Z)); PC(18:0/18:4(6Z,9Z,12Z,15Z)); PC(18:0/20:0); PC(18:0/20:1(11Z)); PC(18:0/20:2(11Z,14Z)); PC(18:0/20:3(5Z,8Z,11Z)); PC(18:0/20:3(8Z,11Z,14Z)); PC(18:0/20:4(5Z,8Z,11Z,14Z)); PC(18:0/20:4(8Z,11Z,14Z,17Z)); PC(18:0/20:5(5Z,8Z,11Z,14Z,17Z)); PC(18:0/22:0); PC(18:0/22:1(13Z)); PC(18:0/22:2(13Z,16Z)); PC(18:0/22:4(7Z,10Z,13Z,16Z)); PC(18:0/22:5(4Z,7Z,10Z,13Z,16Z)); PC(18:0/22:5(7Z,10Z,13Z,16Z,19Z)); PC(18:0/22:6(4Z,7Z,10Z,13Z,16Z,19Z)); PC(18:0/24:0); PC(18:0/24:1(15Z)); PC(18:0/P-16:0); PC(18:0/P-18:0); PC(18:0/P-18:1(11Z)); PC(18:0/P-18:1(9Z)); PC(18:1(11Z)/14:0); PC(18:1(11Z)/14:1(9Z)); PC(18:1(11Z)/15:0); PC(18:1(11Z)/16:0); PC(18:1(11Z)/16:1(9Z)); PC(18:1(11Z)/18:0); PC(18:1(11Z)/18:1(11Z)); PC(18:1(11Z)/18:1(9Z)); PC(18:1(11Z)/18:2(9Z,12Z)); PC(18:1(11Z)/18:3(6Z,9Z,12Z)); PC(18:1(11Z)/18:3(9Z,12Z,15Z)); PC(18:1(11Z)/18:4(6Z,9Z,12Z,15Z)); PC(18:1(11Z)/20:0); PC(18:1(11Z)/20:1(11Z)); PC(18:1(11Z)/20:2(11Z,14Z)); PC(18:1(11Z)/20:3(5Z,8Z,11Z)); PC(18:1(11Z)/20:3(8Z,11Z,14Z)); PC(18:1(11Z)/20:4(5Z,8Z,11Z,14Z)); PC(18:1(11Z)/20:4(8Z,11Z,14Z,17Z)); PC(18:1(11Z)/20:5(5Z,8Z,11Z,14Z,17Z)); PC(18:1(11Z)/22:0); PC(18:1(11Z)/22:1(13Z)); PC(18:1(11Z)/22:2(13Z,16Z)); PC(18:1(11Z)/22:4(7Z,10Z,13Z,16Z)); PC(18:1(11Z)/22:5(4Z,7Z,10Z,13Z,16Z)); PC(18:1(11Z)/22:5(7Z,10Z,13Z,16Z,19Z)); PC(18:1(11Z)/22:6(4Z,7Z,10Z,13Z,16Z,19Z)); PC(18:1(11Z)/24:0); PC(18:1(11Z)/24:1(15Z)); PC(18:1(11Z)/P-16:0); PC(18:1(11Z)/P-18:0); PC(18:1(11Z)/P-18:1(11Z)); PC(18:1(11Z)/P-18:1(9Z)); PC(18:1(9Z)/14:0); PC(18:1(9Z)/14:1(9Z)); PC(18:1(9Z)/15:0); PC(18:1(9Z)/16:0); PC(18:1(9Z)/16:1(9Z)); PC(18:1(9Z)/18:0); PC(18:1(9Z)/18:1(11Z)); PC(18:1(9Z)/18:2(9Z,12Z)); PC(18:1(9Z)/18:3(6Z,9Z,12Z)); PC(18:1(9Z)/18:3(9Z,12Z,15Z)); PC(18:1(9Z)/18:4(6Z,9Z,12Z,15Z)); PC(18:1(9Z)/20:0); PC(18:1(9Z)/20:1(11Z)); PC(18:1(9Z)/20:2(11Z,14Z)); PC(18:1(9Z)/20:3(5Z,8Z,11Z)); PC(18:1(9Z)/20:3(8Z,11Z,14Z)); PC(18:1(9Z)/20:4(5Z,8Z,11Z,14Z)); PC(18:1(9Z)/20:4(8Z,11Z,14Z,17Z)); PC(18:1(9Z)/20:5(5Z,8Z,11Z,14Z,17Z)); PC(18:1(9Z)/22:0); PC(18:1(9Z)/22:1(13Z)); PC(18:1(9Z)/22:2(13Z,16Z)); PC(18:1(9Z)/22:4(7Z,10Z,13Z,16Z)); PC(18:1(9Z)/22:5(4Z,7Z,10Z,13Z,16Z)); PC(18:1(9Z)/22:5(7Z,10Z,13Z,16Z,19Z)); PC(18:1(9Z)/22:6(4Z,7Z,10Z,13Z,16Z,19Z)); PC(18:1(9Z)/24:0); PC(18:1(9Z)/24:1(15Z)); PC(18:1(9Z)/P-16:0); PC(18:1(9Z)/P-18:0); PC(18:1(9Z)/P-18:1(11Z)); PC(18:1(9Z)/P-18:1(9Z)); PC(18:2(9Z,12Z)/14:0); PC(18:2(9Z,12Z)/14:1(9Z)); PC(18:2(9Z,12Z)/15:0); PC(18:2(9Z,12Z)/16:0); PC(18:2(9Z,12Z)/16:1(9Z)); PC(18:2(9Z,12Z)/18:0); PC(18:2(9Z,12Z)/18:1(11Z)); PC(18:2(9Z,12Z)/18:1(9Z)); PC(18:2(9Z,12Z)/18:2(9Z,12Z)); PC(18:2(9Z,12Z)/20:3(5Z,8Z,11Z)); PC(18:2(9Z,12Z)/18:3(6Z,9Z,12Z)); PC(18:2(9Z,12Z)/18:3(9Z,12Z,15Z)); PC(18:2(9Z,12Z)/18:4(6Z,9Z,12Z,15Z)); PC(18:2(9Z,12Z)/20:0); PC(18:2(9Z,12Z)/20:1(11Z)); PC(18:2(9Z,12Z)/20:2(11Z,14Z)); PC(18:2(9Z,12Z)/20:3(8Z,11Z,14Z)); PC(18:2(9Z,12Z)/20:4(5Z,8Z,11Z,14Z)); PC(18:2(9Z,12Z)/20:4(8Z,11Z,14Z,17Z)); PC(18:2(9Z,12Z)/20:5(5Z,8Z,11Z,14Z,17Z)); PC(18:2(9Z,12Z)/22:0); PC(18:2(9Z,12Z)/22:1(13Z)); PC(18:2(9Z,12Z)/22:2(13Z,16Z)); PC(18:2(9Z,12Z)/22:4(7Z,10Z,13Z,16Z)); PC(18:2(9Z,12Z)/22:5(4Z,7Z,10Z,13Z,16Z)); PC(18:2(9Z,12Z)/22:5(7Z,10Z,13Z,16Z,19Z)); PC(18:2(9Z,12Z)/22:6(4Z,7Z,10Z,13Z,16Z,19Z)); PC(18:2(9Z,12Z)/24:0); PC(18:2(9Z,12Z)/24:1(15Z)); PC(18:2(9Z,12Z)/P-16:0); PC(18:2(9Z,12Z)/P-18:0); PC(18:2(9Z,12Z)/P-18:1(11Z)); PC(18:2(9Z,12Z)/P-18:1(9Z)); PC(18:3(6Z,9Z,12Z)/14:0); PC(18:3(6Z,9Z,12Z)/14:1(9Z)); PC(18:3(6Z,9Z,12Z)/15:0); PC(18:3(6Z,9Z,12Z)/16:0); PC(18:3(6Z,9Z,12Z)/16:1(9Z)); PC(18:3(6Z,9Z,12Z)/18:0); PC(18:3(6Z,9Z,12Z)/18:1(11Z)); PC(18:3(6Z,9Z,12Z)/18:1(9Z)); PC(18:3(6Z,9Z,12Z)/18:2(9Z,12Z)); PC(18:3(6Z,9Z,12Z)/18:3(6Z,9Z,12Z)); PC(18:3(6Z,9Z,12Z)/18:3(9Z,12Z,15Z)); PC(18:3(6Z,9Z,12Z)/18:4(6Z,9Z,12Z,15Z)); PC(18:3(6Z,9Z,12Z)/20:0); PC(18:3(6Z,9Z,12Z)/20:1(11Z)); PC(18:3(6Z,9Z,12Z)/20:2(11Z,14Z)); PC(18:3(6Z,9Z,12Z)/20:3(5Z,8Z,11Z)); PC(18:3(6Z,9Z,12Z)/20:3(8Z,11Z,14Z)); PC(18:3(6Z,9Z,12Z)/20:4(5Z,8Z,11Z,14Z)); PC(18:3(6Z,9Z,12Z)/20:4(8Z,11Z,14Z,17Z)); PC(18:3(6Z,9Z,12Z)/20:5(5Z,8Z,11Z,14Z,17Z)); PC(18:3(6Z,9Z,12Z)/22:0); PC(18:3(6Z,9Z,12Z)/22:1(13Z)); PC(18:3(6Z,9Z,12Z)/22:2(13Z,16Z)); PC(18:3(6Z,9Z,12Z)/22:4(7Z,10Z,13Z,16Z)); PC(18:3(6Z,9Z,12Z)/22:5(4Z,7Z,10Z,13Z,16Z)); PC(18:3(6Z,9Z,12Z)/22:5(7Z,10Z,13Z,16Z,19Z)); PC(18:3(6Z,9Z,12Z)/22:6(4Z,7Z,10Z,13Z,16Z,19Z)); PC(18:3(6Z,9Z,12Z)/24:0); PC(18:3(6Z,9Z,12Z)/24:1(15Z)); PC(18:3(6Z,9Z,12Z)/P-16:0); PC(18:3(6Z,9Z,12Z)/P-18:0); PC(18:3(6Z,9Z,12Z)/P-18:1(11Z)); PC(18:3(6Z,9Z,12Z)/P-18:1(9Z)); PC(18:3(9Z,12Z,15Z)/14:0); PC(18:3(9Z,12Z,15Z)/14:1(9Z)); PC(18:3(9Z,12Z,15Z)/15:0); PC(18:3(9Z,12Z,15Z)/16:0); PC(18:3(9Z,12Z,15Z)/16:1(9Z)); PC(18:3(9Z,12Z,15Z)/18:0); PC(18:3(9Z,12Z,15Z)/18:1(11Z)); PC(18:3(9Z,12Z,15Z)/18:1(9Z)); PC(18:3(9Z,12Z,15Z)/18:2(9Z,12Z)); PC(18:3(9Z,12Z,15Z)/18:3(6Z,9Z,12Z)); PC(18:3(9Z,12Z,15Z)/18:3(9Z,12Z,15Z)); PC(18:3(9Z,12Z,15Z)/18:4(6Z,9Z,12Z,15Z)); PC(18:3(9Z,12Z,15Z)/20:0); PC(18:3(9Z,12Z,15Z)/20:1(11Z)); PC(18:3(9Z,12Z,15Z)/20:2(11Z,14Z)); PC(18:3(9Z,12Z,15Z)/20:3(5Z,8Z,11Z)); PC(18:3(9Z,12Z,15Z)/20:3(8Z,11Z,14Z)); PC(18:3(9Z,12Z,15Z)/20:4(5Z,8Z,11Z,14Z)); PC(18:3(9Z,12Z,15Z)/20:4(8Z,11Z,14Z,17Z)); PC(18:3(9Z,12Z,15Z)/20:5(5Z,8Z,11Z,14Z,17Z)); PC(18:3(9Z,12Z,15Z)/22:0); PC(18:3(9Z,12Z,15Z)/22:1(13Z)); PC(18:3(9Z,12Z,15Z)/22:2(13Z,16Z)); PC(18:3(9Z,12Z,15Z)/22:4(7Z,10Z,13Z,16Z)); PC(18:3(9Z,12Z,15Z)/22:5(4Z,7Z,10Z,13Z,16Z)); PC(18:3(9Z,12Z,15Z)/22:5(7Z,10Z,13Z,16Z,19Z)); PC(18:3(9Z,12Z,15Z)/22:6(4Z,7Z,10Z,13Z,16Z,19Z)); PC(18:3(9Z,12Z,15Z)/24:0); PC(18:3(9Z,12Z,15Z)/24:1(15Z)); PC(18:3(9Z,12Z,15Z)/P-16:0); PC(18:3(9Z,12Z,15Z)/P-18:0); PC(18:3(9Z,12Z,15Z)/P-18:1(11Z)); PC(18:3(9Z,12Z,15Z)/P-18:1(9Z)); PC(18:4(6Z,9Z,12Z,15Z)/14:0); PC(18:4(6Z,9Z,12Z,15Z)/14:1(9Z)); PC(18:4(6Z,9Z,12Z,15Z)/15:0); PC(18:4(6Z,9Z,12Z,15Z)/16:0); PC(18:4(6Z,9Z,12Z,15Z)/16:1(9Z)); PC(18:4(6Z,9Z,12Z,15Z)/18:0); PC(18:4(6Z,9Z,12Z,15Z)/18:1(11Z)); PC(18:4(6Z,9Z,12Z,15Z)/18:1(9Z)); PC(18:4(6Z,9Z,12Z,15Z)/18:2(9Z,12Z)); PC(18:4(6Z,9Z,12Z,15Z)/18:3(6Z,9Z,12Z)); PC(18:4(6Z,9Z,12Z,15Z)/18:3(9Z,12Z,15Z)); PC(18:4(6Z,9Z,12Z,15Z)/18:4(6Z,9Z,12Z,15Z)); PC(18:4(6Z,9Z,12Z,15Z)/20:0); PC(18:4(6Z,9Z,12Z,15Z)/20:1(11Z)); PC(18:4(6Z,9Z,12Z,15Z)/20:2(11Z,14Z)); PC(18:4(6Z,9Z,12Z,15Z)/20:3(5Z,8Z,11Z)); PC(18:4(6Z,9Z,12Z,15Z)/20:3(8Z,11Z,14Z)); PC(18:4(6Z,9Z,12Z,15Z)/20:4(5Z,8Z,11Z,14Z)); PC(18:4(6Z,9Z,12Z,15Z)/20:4(8Z,11Z,14Z,17Z)); PC(18:4(6Z,9Z,12Z,15Z)/20:5(5Z,8Z,11Z,14Z,17Z)); PC(18:4(6Z,9Z,12Z,15Z)/22:0); PC(18:4(6Z,9Z,12Z,15Z)/22:1(13Z)); PC(18:4(6Z,9Z,12Z,15Z)/22:2(13Z,16Z)); PC(18:4(6Z,9Z,12Z,15Z)/22:4(7Z,10Z,13Z,16Z)); PC(18:4(6Z,9Z,12Z,15Z)/22:5(4Z,7Z,10Z,13Z,16Z)); PC(18:4(6Z,9Z,12Z,15Z)/22:5(7Z,10Z,13Z,16Z,19Z)); PC(18:4(6Z,9Z,12Z,15Z)/22:6(4Z,7Z,10Z,13Z,16Z,19Z)); PC(18:4(6Z,9Z,12Z,15Z)/24:0); PC(18:4(6Z,9Z,12Z,15Z)/24:1(15Z)); PC(18:4(6Z,9Z,12Z,15Z)/P-16:0); PC(18:4(6Z,9Z,12Z,15Z)/P-18:0); PC(18:4(6Z,9Z,12Z,15Z)/P-18:1(11Z)); PC(18:4(6Z,9Z,12Z,15Z)/P-18:1(9Z)); PC(20:0/14:0); PC(20:0/14:1(9Z)); PC(20:0/15:0); PC(20:0/16:0); PC(20:0/16:1(9Z)); PC(20:0/18:0); PC(20:0/18:1(11Z)); PC(20:0/18:1(9Z)); PC(20:0/18:2(9Z,12Z)); PC(20:0/18:3(6Z,9Z,12Z)); PC(20:0/18:3(9Z,12Z,15Z)); PC(20:0/18:4(6Z,9Z,12Z,15Z)); PC(20:0/20:0); PC(20:0/20:1(11Z)); PC(20:0/20:2(11Z,14Z)); PC(20:0/20:3(5Z,8Z,11Z)); PC(20:0/20:3(8Z,11Z,14Z)); PC(20:0/20:4(5Z,8Z,11Z,14Z)); PC(20:0/20:4(8Z,11Z,14Z,17Z)); PC(20:0/20:5(5Z,8Z,11Z,14Z,17Z)); PC(20:0/22:0); PC(20:0/22:1(13Z)); PC(20:0/22:2(13Z,16Z)); PC(20:0/22:4(7Z,10Z,13Z,16Z)); PC(20:0/22:5(4Z,7Z,10Z,13Z,16Z)); PC(20:0/22:5(7Z,10Z,13Z,16Z,19Z)); PC(20:0/22:6(4Z,7Z,10Z,13Z,16Z,19Z)); PC(20:0/24:0); PC(20:0/24:1(15Z)); PC(20:0/P-16:0); PC(20:0/P-18:0); PC(20:0/P-18:1(11Z)); PC(20:0/P-18:1(9Z)); PC(20:1(11Z)/14:0); PC(20:1(11Z)/14:1(9Z)); PC(20:1(11Z)/15:0); PC(20:1(11Z)/16:0); PC(20:1(11Z)/16:1(9Z)); PC(20:1(11Z)/18:0); PC(20:1(11Z)/18:1(11Z)); PC(20:1(11Z)/18:1(9Z)); PC(20:1(11Z)/18:2(9Z,12Z)); PC(20:1(11Z)/18:3(6Z,9Z,12Z)); PC(20:1(11Z)/18:3(9Z,12Z,15Z)); PC(20:1(11Z)/18:4(6Z,9Z,12Z,15Z)); PC(20:1(11Z)/20:0); PC(20:1(11Z)/20:1(11Z)); PC(20:1(11Z)/20:2(11Z,14Z)); PC(20:1(11Z)/20:3(5Z,8Z,11Z)); PC(20:1(11Z)/20:3(8Z,11Z,14Z)); PC(20:1(11Z)/20:4(5Z,8Z,11Z,14Z)); PC(20:1(11Z)/20:4(8Z,11Z,14Z,17Z)); PC(20:1(11Z)/20:5(5Z,8Z,11Z,14Z,17Z)); PC(20:1(11Z)/22:0); PC(20:1(11Z)/22:1(13Z)); PC(20:1(11Z)/22:2(13Z,16Z)); PC(20:1(11Z)/22:4(7Z,10Z,13Z,16Z)); PC(20:1(11Z)/22:5(4Z,7Z,10Z,13Z,16Z)); PC(20:1(11Z)/22:5(7Z,10Z,13Z,16Z,19Z)); PC(20:1(11Z)/22:6(4Z,7Z,10Z,13Z,16Z,19Z)); PC(20:1(11Z)/24:0); PC(20:1(11Z)/24:1(15Z)); PC(20:1(11Z)/P-16:0); PC(20:1(11Z)/P-18:0); PC(20:1(11Z)/P-18:1(11Z)); PC(20:1(11Z)/P-18:1(9Z)); PC(20:2(11Z,14Z)/14:0); PC(20:2(11Z,14Z)/14:1(9Z)); PC(20:2(11Z,14Z)/15:0); PC(20:2(11Z,14Z)/16:0); PC(20:2(11Z,14Z)/16:1(9Z)); PC(20:2(11Z,14Z)/18:0); PC(20:2(11Z,14Z)/18:1(11Z)); PC(20:2(11Z,14Z)/18:1(9Z)); PC(20:2(11Z,14Z)/18:2(9Z,12Z)); PC(20:2(11Z,14Z)/18:3(6Z,9Z,12Z)); PC(20:2(11Z,14Z)/18:3(9Z,12Z,15Z)); PC(20:2(11Z,14Z)/18:4(6Z,9Z,12Z,15Z)); PC(20:2(11Z,14Z)/20:0); PC(20:2(11Z,14Z)/20:1(11Z)); PC(20:2(11Z,14Z)/20:2(11Z,14Z)); PC(20:2(11Z,14Z)/20:3(5Z,8Z,11Z)); PC(20:2(11Z,14Z)/20:3(8Z,11Z,14Z)); PC(20:2(11Z,14Z)/20:4(5Z,8Z,11Z,14Z)); PC(20:2(11Z,14Z)/20:4(8Z,11Z,14Z,17Z)); PC(20:2(11Z,14Z)/20:5(5Z,8Z,11Z,14Z,17Z)); PC(20:2(11Z,14Z)/22:0); PC(20:2(11Z,14Z)/22:1(13Z)); PC(20:2(11Z,14Z)/22:2(13Z,16Z)); PC(20:2(11Z,14Z)/22:4(7Z,10Z,13Z,16Z)); PC(20:2(11Z,14Z)/22:5(4Z,7Z,10Z,13Z,16Z)); PC(20:2(11Z,14Z)/22:5(7Z,10Z,13Z,16Z,19Z)); PC(20:2(11Z,14Z)/22:6(4Z,7Z,10Z,13Z,16Z,19Z)); PC(20:2(11Z,14Z)/24:0); PC(20:2(11Z,14Z)/24:1(15Z)); PC(20:2(11Z,14Z)/P-16:0); PC(20:2(11Z,14Z)/P-18:0); PC(20:2(11Z,14Z)/P-18:1(11Z)); PC(20:2(11Z,14Z)/P-18:1(9Z)); PC(20:3(5Z,8Z,11Z)/14:0); PC(20:3(5Z,8Z,11Z)/14:1(9Z)); PC(20:3(5Z,8Z,11Z)/15:0); PC(20:3(5Z,8Z,11Z)/16:0); PC(20:3(5Z,8Z,11Z)/16:1(9Z)); PC(20:3(5Z,8Z,11Z)/18:0); PC(20:3(5Z,8Z,11Z)/18:1(11Z)); PC(20:3(5Z,8Z,11Z)/18:1(9Z)); PC(20:3(5Z,8Z,11Z)/18:2(9Z,12Z)); PC(20:3(5Z,8Z,11Z)/18:3(6Z,9Z,12Z)); PC(20:3(5Z,8Z,11Z)/18:3(9Z,12Z,15Z)); PC(20:3(5Z,8Z,11Z)/18:4(6Z,9Z,12Z,15Z)); PC(20:3(5Z,8Z,11Z)/20:0); PC(20:3(5Z,8Z,11Z)/20:1(11Z)); PC(20:3(5Z,8Z,11Z)/20:2(11Z,14Z)); PC(20:3(5Z,8Z,11Z)/20:3(5Z,8Z,11Z)); PC(20:3(5Z,8Z,11Z)/20:3(8Z,11Z,14Z)); PC(20:3(5Z,8Z,11Z)/20:4(5Z,8Z,11Z,14Z)); PC(20:3(5Z,8Z,11Z)/20:4(8Z,11Z,14Z,17Z)); PC(20:3(5Z,8Z,11Z)/20:5(5Z,8Z,11Z,14Z,17Z)); PC(20:3(5Z,8Z,11Z)/22:0); PC(20:3(5Z,8Z,11Z)/22:1(13Z)); PC(20:3(5Z,8Z,11Z)/22:2(13Z,16Z)); PC(20:3(5Z,8Z,11Z)/22:4(7Z,10Z,13Z,16Z)); PC(20:3(5Z,8Z,11Z)/22:5(4Z,7Z,10Z,13Z,16Z)); PC(20:3(5Z,8Z,11Z)/22:5(7Z,10Z,13Z,16Z,19Z)); PC(20:3(5Z,8Z,11Z)/22:6(4Z,7Z,10Z,13Z,16Z,19Z)); PC(20:3(5Z,8Z,11Z)/24:0); PC(20:3(5Z,8Z,11Z)/24:1(15Z)); PC(20:3(5Z,8Z,11Z)/P-16:0); PC(20:3(5Z,8Z,11Z)/P-18:0); PC(20:3(5Z,8Z,11Z)/P-18:1(11Z)); PC(20:3(5Z,8Z,11Z)/P-18:1(9Z)); PC(20:3(8Z,11Z,14Z)/14:0); PC(20:3(8Z,11Z,14Z)/14:1(9Z)); PC(20:3(8Z,11Z,14Z)/15:0); PC(20:3(8Z,11Z,14Z)/16:0); PC(20:3(8Z,11Z,14Z)/16:1(9Z)); PC(20:3(8Z,11Z,14Z)/18:0); PC(20:3(8Z,11Z,14Z)/18:1(11Z)); PC(20:3(8Z,11Z,14Z)/18:1(9Z)); PC(20:3(8Z,11Z,14Z)/18:2(9Z,12Z)); PC(20:3(8Z,11Z,14Z)/18:3(6Z,9Z,12Z)); PC(20:3(8Z,11Z,14Z)/18:3(9Z,12Z,15Z)); PC(20:3(8Z,11Z,14Z)/18:4(6Z,9Z,12Z,15Z)); PC(20:3(8Z,11Z,14Z)/20:0); PC(20:3(8Z,11Z,14Z)/20:2(11Z,14Z)); PC(20:3(8Z,11Z,14Z)/20:3(5Z,8Z,11Z)); PC(20:3(8Z,11Z,14Z)/20:3(8Z,11Z,14Z)); PC(20:3(8Z,11Z,14Z)/20:4(5Z,8Z,11Z,14Z)); PC(20:3(8Z,11Z,14Z)/20:4(8Z,11Z,14Z,17Z)); PC(20:3(8Z,11Z,14Z)/20:5(5Z,8Z,11Z,14Z,17Z)); PC(20:3(8Z,11Z,14Z)/22:0); PC(20:3(8Z,11Z,14Z)/22:1(13Z)); PC(20:3(8Z,11Z,14Z)/22:2(13Z,16Z)); PC(20:3(8Z,11Z,14Z)/22:4(7Z,10Z,13Z,16Z)); PC(20:3(8Z,11Z,14Z)/22:5(4Z,7Z,10Z,13Z,16Z)); PC(20:3(8Z,11Z,14Z)/22:5(7Z,10Z,13Z,16Z,19Z)); PC(20:3(8Z,11Z,14Z)/22:6(4Z,7Z,10Z,13Z,16Z,19Z)); PC(20:3(8Z,11Z,14Z)/24:0); PC(20:3(8Z,11Z,14Z)/24:1(15Z)); PC(20:3(8Z,11Z,14Z)/P-16:0); PC(20:3(8Z,11Z,14Z)/P-18:0); PC(20:3(8Z,11Z,14Z)/P-18:1(11Z)); PC(20:3(8Z,11Z,14Z)/P-18:1(9Z)); PC(20:4(5Z,8Z,11Z,14Z)/14:0); PC(20:4(5Z,8Z,11Z,14Z)/14:1(9Z)); PC(20:4(5Z,8Z,11Z,14Z)/15:0); PC(20:4(5Z,8Z,11Z,14Z)/16:0); PC(20:4(5Z,8Z,11Z,14Z)/16:1(9Z)); PC(20:4(5Z,8Z,11Z,14Z)/18:0); PC(20:4(5Z,8Z,11Z,14Z)/18:1(11Z)); PC(20:4(5Z,8Z,11Z,14Z)/18:1(9Z)); PC(20:4(5Z,8Z,11Z,14Z)/18:2(9Z,12Z)); PC(20:4(5Z,8Z,11Z,14Z)/18:3(6Z,9Z,12Z)); PC(20:4(5Z,8Z,11Z,14Z)/18:3(9Z,12Z,15Z)); PC(20:4(5Z,8Z,11Z,14Z)/18:4(6Z,9Z,12Z,15Z)); PC(20:4(5Z,8Z,11Z,14Z)/20:0); PC(20:4(5Z,8Z,11Z,14Z)/20:1(11Z)); PC(20:4(5Z,8Z,11Z,14Z)/20:2(11Z,14Z)); PC(20:4(5Z,8Z,11Z,14Z)/20:3(5Z,8Z,11Z)); PC(20:4(5Z,8Z,11Z,14Z)/20:3(8Z,11Z,14Z)); PC(20:4(5Z,8Z,11Z,14Z)/20:4(5Z,8Z,11Z,14Z)); PC(20:4(5Z,8Z,11Z,14Z)/20:4(8Z,11Z,14Z,17Z)); PC(20:4(5Z,8Z,11Z,14Z)/20:5(5Z,8Z,11Z,14Z,17Z)); PC(20:4(5Z,8Z,11Z,14Z)/22:0); PC(20:4(5Z,8Z,11Z,14Z)/22:1(13Z)); PC(20:4(5Z,8Z,11Z,14Z)/22:2(13Z,16Z)); PC(20:4(5Z,8Z,11Z,14Z)/22:4(7Z,10Z,13Z,16Z)); PC(20:4(5Z,8Z,11Z,14Z)/22:5(4Z,7Z,10Z,13Z,16Z)); PC(20:4(5Z,8Z,11Z,14Z)/22:5(7Z,10Z,13Z,16Z,19Z)); PC(20:4(5Z,8Z,11Z,14Z)/22:6(4Z,7Z,10Z,13Z,16Z,19Z)); PC(20:4(5Z,8Z,11Z,14Z)/24:0); PC(20:4(5Z,8Z,11Z,14Z)/24:1(15Z)); PC(20:4(5Z,8Z,11Z,14Z)/P-16:0); PC(20:4(5Z,8Z,11Z,14Z)/P-18:0); PC(20:4(5Z,8Z,11Z,14Z)/P-18:1(11Z)); PC(20:4(5Z,8Z,11Z,14Z)/P-18:1(9Z)); PC(20:4(8Z,11Z,14Z,17Z)/14:0); PC(20:4(8Z,11Z,14Z,17Z)/14:1(9Z)); PC(20:4(8Z,11Z,14Z,17Z)/15:0); PC(20:4(8Z,11Z,14Z,17Z)/16:0); PC(20:4(8Z,11Z,14Z,17Z)/16:1(9Z)); PC(20:4(8Z,11Z,14Z,17Z)/18:0); PC(20:4(8Z,11Z,14Z,17Z)/18:1(11Z)); PC(20:4(8Z,11Z,14Z,17Z)/18:1(9Z)); PC(20:4(8Z,11Z,14Z,17Z)/18:2(9Z,12Z)); PC(20:4(8Z,11Z,14Z,17Z)/18:3(6Z,9Z,12Z)); PC(20:4(8Z,11Z,14Z,17Z)/18:3(9Z,12Z,15Z)); PC(20:4(8Z,11Z,14Z,17Z)/18:4(6Z,9Z,12Z,15Z)); PC(20:4(8Z,11Z,14Z,17Z)/20:0); PC(20:4(8Z,11Z,14Z,17Z)/20:1(11Z)); PC(20:4(8Z,11Z,14Z,17Z)/20:2(11Z,14Z)); PC(20:4(8Z,11Z,14Z,17Z)/20:3(5Z,8Z,11Z)); PC(20:4(8Z,11Z,14Z,17Z)/20:3(8Z,11Z,14Z)); PC(20:4(8Z,11Z,14Z,17Z)/20:4(5Z,8Z,11Z,14Z)); PC(20:4(8Z,11Z,14Z,17Z)/20:4(8Z,11Z,14Z,17Z)); PC(20:4(8Z,11Z,14Z,17Z)/20:5(5Z,8Z,11Z,14Z,17Z)); PC(20:4(8Z,11Z,14Z,17Z)/22:0); PC(20:4(8Z,11Z,14Z,17Z)/22:1(13Z)); PC(20:4(8Z,11Z,14Z,17Z)/22:2(13Z,16Z)); PC(20:4(8Z,11Z,14Z,17Z)/22:4(7Z,10Z,13Z,16Z)); PC(20:4(8Z,11Z,14Z,17Z)/22:5(4Z,7Z,10Z,13Z,16Z)); PC(20:4(8Z,11Z,14Z,17Z)/22:5(7Z,10Z,13Z,16Z,19Z)); PC(20:4(8Z,11Z,14Z,17Z)/22:6(4Z,7Z,10Z,13Z,16Z,19Z)); PC(20:4(8Z,11Z,14Z,17Z)/24:0); PC(20:4(8Z,11Z,14Z,17Z)/24:1(15Z)); PC(20:4(8Z,11Z,14Z,17Z)/P-16:0); PC(20:4(8Z,11Z,14Z,17Z)/P-18:0); PC(20:4(8Z,11Z,14Z,17Z)/P-18:1(11Z)); PC(20:4(8Z,11Z,14Z,17Z)/P-18:1(9Z)); PC(20:5(5Z,8Z,11Z,14Z,17Z)/14:0); PC(20:5(5Z,8Z,11Z,14Z,17Z)/14:1(9Z)); PC(20:5(5Z,8Z,11Z,14Z,17Z)/15:0); PC(20:5(5Z,8Z,11Z,14Z,17Z)/16:0); PC(20:5(5Z,8Z,11Z,14Z,17Z)/16:1(9Z)); PC(20:5(5Z,8Z,11Z,14Z,17Z)/18:0); PC(20:5(5Z,8Z,11Z,14Z,17Z)/18:1(11Z)); PC(20:5(5Z,8Z,11Z,14Z,17Z)/18:1(9Z)); PC(20:5(5Z,8Z,11Z,14Z,17Z)/18:2(9Z,12Z)); PC(20:5(5Z,8Z,11Z,14Z,17Z)/18:3(6Z,9Z,12Z)); PC(20:5(5Z,8Z,11Z,14Z,17Z)/18:3(9Z,12Z,15Z)); PC(20:5(5Z,8Z,11Z,14Z,17Z)/18:4(6Z,9Z,12Z,15Z)); PC(20:5(5Z,8Z,11Z,14Z,17Z)/20:0); PC(20:5(5Z,8Z,11Z,14Z,17Z)/20:1(11Z)); PC(20:5(5Z,8Z,11Z,14Z,17Z)/20:2(11Z,14Z)); PC(20:5(5Z,8Z,11Z,14Z,17Z)/20:3(5Z,8Z,11Z)); PC(20:5(5Z,8Z,11Z,14Z,17Z)/20:3(8Z,11Z,14Z)); PC(20:5(5Z,8Z,11Z,14Z,17Z)/20:4(5Z,8Z,11Z,14Z)); PC(20:5(5Z,8Z,11Z,14Z,17Z)/20:4(8Z,11Z,14Z,17Z)); PC(20:5(5Z,8Z,11Z,14Z,17Z)/20:5(5Z,8Z,11Z,14Z,17Z)); PC(20:5(5Z,8Z,11Z,14Z,17Z)/22:0); PC(20:5(5Z,8Z,11Z,14Z,17Z)/22:1(13Z)); PC(20:5(5Z,8Z,11Z,14Z,17Z)/22:2(13Z,16Z)); PC(20:5(5Z,8Z,11Z,14Z,17Z)/22:4(7Z,10Z,13Z,16Z)); PC(20:5(5Z,8Z,11Z,14Z,17Z)/22:5(4Z,7Z,10Z,13Z,16Z)); PC(20:5(5Z,8Z,11Z,14Z,17Z)/22:5(7Z,10Z,13Z,16Z,19Z)); PC(20:5(5Z,8Z,11Z,14Z,17Z)/22:6(4Z,7Z,10Z,13Z,16Z,19Z)); PC(20:5(5Z,8Z,11Z,14Z,17Z)/24:0); PC(20:5(5Z,8Z,11Z,14Z,17Z)/24:1(15Z)); PC(20:5(5Z,8Z,11Z,14Z,17Z)/P-16:0); PC(20:5(5Z,8Z,11Z,14Z,17Z)/P-18:0); PC(20:5(5Z,8Z,11Z,14Z,17Z)/P-18:1(11Z)); PC(20:5(5Z,8Z,11Z,14Z,17Z)/P-18:1(9Z)); PC(22:0/14:0); PC(22:0/14:1(9Z)); PC(22:0/15:0); PC(22:0/16:0); PC(22:0/16:1(9Z)); PC(22:0/18:0); PC(22:0/18:1(11Z)); PC(22:0/18:1(9Z)); PC(22:0/18:2(9Z,12Z)); PC(22:0/18:3(6Z,9Z,12Z)); PC(22:0/18:3(9Z,12Z,15Z)); PC(22:0/18:4(6Z,9Z,12Z,15Z)); PC(22:0/20:0); PC(22:0/20:1(11Z)); PC(22:0/20:2(11Z,14Z)); PC(22:0/20:3(5Z,8Z,11Z)); PC(22:0/20:3(8Z,11Z,14Z)); PC(22:0/20:4(5Z,8Z,11Z,14Z)); PC(22:0/20:4(8Z,11Z,14Z,17Z)); PC(22:0/20:5(5Z,8Z,11Z,14Z,17Z)); PC(22:0/22:0); PC(22:0/22:1(13Z)); PC(22:0/22:2(13Z,16Z)); PC(22:0/22:4(7Z,10Z,13Z,16Z)); PC(22:0/22:5(4Z,7Z,10Z,13Z,16Z)); PC(22:0/22:5(7Z,10Z,13Z,16Z,19Z)); PC(22:0/22:6(4Z,7Z,10Z,13Z,16Z,19Z)); PC(22:0/24:0); PC(22:0/24:1(15Z)); PC(22:0/P-16:0); PC(22:0/P-18:0); PC(22:0/P-18:1(11Z)); PC(22:0/P-18:1(9Z)); PC(22:1(13Z)/14:0); PC(22:1(13Z)/14:1(9Z)); PC(22:1(13Z)/15:0); PC(22:1(13Z)/16:0); PC(22:1(13Z)/16:1(9Z)); PC(22:1(13Z)/18:0); PC(22:1(13Z)/18:1(9Z)); PC(22:1(13Z)/18:2(9Z,12Z)); PC(22:1(13Z)/18:3(6Z,9Z,12Z)); PC(22:1(13Z)/18:3(9Z,12Z,15Z)); PC(22:1(13Z)/18:4(6Z,9Z,12Z,15Z)); PC(22:1(13Z)/20:0); PC(22:1(13Z)/20:1(11Z)); PC(22:1(13Z)/20:2(11Z,14Z)); PC(22:1(13Z)/20:3(5Z,8Z,11Z)); PC(22:1(13Z)/20:3(8Z,11Z,14Z)); PC(22:1(13Z)/20:4(5Z,8Z,11Z,14Z)); PC(22:1(13Z)/20:4(8Z,11Z,14Z,17Z)); PC(22:1(13Z)/20:5(5Z,8Z,11Z,14Z,17Z)); PC(22:1(13Z)/22:0); PC(22:1(13Z)/22:1(13Z)); PC(22:1(13Z)/22:2(13Z,16Z)); PC(22:1(13Z)/22:4(7Z,10Z,13Z,16Z)); PC(22:1(13Z)/22:5(4Z,7Z,10Z,13Z,16Z)); PC(22:1(13Z)/22:5(7Z,10Z,13Z,16Z,19Z)); PC(22:1(13Z)/22:6(4Z,7Z,10Z,13Z,16Z,19Z)); PC(22:1(13Z)/24:0); PC(22:1(13Z)/24:1(15Z)); PC(22:1(13Z)/P-16:0); PC(22:1(13Z)/P-18:0); PC(22:1(13Z)/P-18:1(11Z)); PC(22:1(13Z)/P-18:1(9Z)); PC(22:2(13Z,16Z)/14:0); PC(22:2(13Z,16Z)/14:1(9Z)); PC(22:2(13Z,16Z)/15:0); PC(22:2(13Z,16Z)/16:0); PC(22:2(13Z,16Z)/16:1(9Z)); PC(22:2(13Z,16Z)/18:0); PC(22:2(13Z,16Z)/18:1(11Z)); PC(22:2(13Z,16Z)/18:1(9Z)); PC(22:2(13Z,16Z)/18:2(9Z,12Z)); PC(22:2(13Z,16Z)/18:3(6Z,9Z,12Z)); PC(22:2(13Z,16Z)/18:3(9Z,12Z,15Z)); PC(22:2(13Z,16Z)/18:4(6Z,9Z,12Z,15Z)); PC(22:2(13Z,16Z)/20:0); PC(22:2(13Z,16Z)/20:1(11Z)); PC(22:2(13Z,16Z)/20:2(11Z,14Z)); PC(22:2(13Z,16Z)/20:3(5Z,8Z,11Z)); PC(22:2(13Z,16Z)/20:3(8Z,11Z,14Z)); PC(22:2(13Z,16Z)/20:4(5Z,8Z,11Z,14Z)); PC(22:2(13Z,16Z)/20:4(8Z,11Z,14Z,17Z)); PC(22:2(13Z,16Z)/20:5(5Z,8Z,11Z,14Z,17Z)); PC(22:2(13Z,16Z)/22:0); PC(22:2(13Z,16Z)/22:1(13Z)); PC(22:2(13Z,16Z)/22:2(13Z,16Z)); PC(22:2(13Z,16Z)/22:4(7Z,10Z,13Z,16Z)); PC(22:2(13Z,16Z)/22:5(4Z,7Z,10Z,13Z,16Z)); PC(22:2(13Z,16Z)/22:5(7Z,10Z,13Z,16Z,19Z)); PC(22:2(13Z,16Z)/22:6(4Z,7Z,10Z,13Z,16Z,19Z)); PC(22:2(13Z,16Z)/24:0); PC(22:2(13Z,16Z)/24:1(15Z)); PC(22:2(13Z,16Z)/P-16:0); PC(22:2(13Z,16Z)/P-18:0)